protein (wtscott31/megasphaera-mjr8396c-gem): aerobic respiration I (cytochrome c)
Organism: Bifidobacterium adolescentis
7 reactions and 1 gene.

- Fumarate + Menaquinol 8 => Succinate + Menaquinone 8 in the cytosol. fumarate reductase (EC 1.3.5.1), encoded by WP_038444315.1.
- Succinate + Ubiquinone-8 => Fumarate + Ubiquinol-8 in the cytosol. fumarate reductase complex (i.e. FRD, involved in anaerobic respiration, repressed in aerobic respiration) (EC 1.3.5.1), encoded by WP_038444315.1.
- Fumarate + 2-Demethylmenaquinol 8 => Succinate + 2-Demethylmenaquinone 8 in the cytosol. fumarate reductase (EC 1.3.5.1), encoded by WP_038444315.1.
- Succinate + Ubiquinone-6 => Fumarate + Ubiquinol-6 in the cytosol. Succinic dehydrogenase (EC 1.3.5.1), encoded by WP_038444315.1.
- Fumarate + Menaquinol6 => Succinate + Menaquinone6 in the cytosol. fumarate reductase (EC 1.3.5.1), encoded by WP_038444315.1.
- Fumarate [cytosol] + mql7 [extracellular space] <=> Succinate [cytosol] + Menaquinone 7 [extracellular space]. succinate dehydrogenase (menaquinol 7:0 proton) (EC 1.3.5.1), encoded by WP_038444315.1.
- Fumarate [cytosol] + methymenaquinol 7 [extracellular space] => Succinate [cytosol] + methylmenaquinone 7 [extracellular space]. succinate dehydrogenase (methylmenaquinol 7: 0proton) (EC 1.3.5.1), encoded by WP_038444315.1.